# Pentose phosphate pathway - Brucella abortus BER
KEGG pathway babs00030
Organism: Brucella abortus BER (Prokaryotes > Bacteria > Alphaproteobacteria > Brucella)
Genes are placed on KEGG's reference pathway by orthology. The organism may not use every step.
Class: Metabolism > Carbohydrate metabolism

Pentose phosphate pathway (Pentose phosphate cycle) (module M00004, complete in this genome):
Step 1: beta-D-Glucose 6-phosphate => D-Glucono-1,5-lactone 6-phosphate. beta-D-Glucose 6-phosphate + NADP+ <=> D-Glucono-1,5-lactone 6-phosphate + NADPH + H+ (R02736, EC 1.1.1.363, 1.1.1.49). Catalysed by glucose-6-phosphate 1-dehydrogenase: zwf (DK51_3032). Alternatively: beta-D-Glucose 6-phosphate + NAD+ <=> D-Glucono-1,5-lactone 6-phosphate + NADH + H+ (R10907, EC 1.1.1.363). Catalysed by glucose-6-phosphate 1-dehydrogenase: zwf.
Step 2: D-Glucono-1,5-lactone 6-phosphate => 6-Phospho-D-gluconate. D-Glucono-1,5-lactone 6-phosphate + H2O <=> 6-Phospho-D-gluconate (R02035, EC 3.1.1.31). Catalysed by 6-phosphogluconolactonase: pgl (DK51_3031).
Step 3: 6-Phospho-D-gluconate => D-Ribulose 5-phosphate. 6-Phospho-D-gluconate + NADP+ <=> D-Ribulose 5-phosphate + CO2 + NADPH + H+ (R01528, EC 1.1.1.44). Catalysed by 6-phosphogluconate dehydrogenase: gnd (DK51_2512). Alternatively: 6-Phospho-D-gluconate + NAD+ <=> D-Ribulose 5-phosphate + CO2 + NADH + H+ (R10221, EC 1.1.1.343). Catalysed by 6-phosphogluconate dehydrogenase: gnd.
Step 4: D-Ribulose 5-phosphate <=> D-Xylulose 5-phosphate (R01529, EC 5.1.3.1). Catalysed by ribulose-phosphate 3-epimerase: rpe (DK51_612).
Step 5: From the product of step 3: D-Ribulose 5-phosphate <=> D-Ribose 5-phosphate. D-Ribose 5-phosphate <=> D-Ribulose 5-phosphate (R01056, EC 5.3.1.6). Catalysed by ribose 5-phosphate isomerase A: rpiA (DK51_460).
Step 6: D-Ribose 5-phosphate + D-Xylulose 5-phosphate <=> Sedoheptulose 7-phosphate + D-Glyceraldehyde 3-phosphate. Sedoheptulose 7-phosphate + D-Glyceraldehyde 3-phosphate <=> D-Ribose 5-phosphate + D-Xylulose 5-phosphate (R01641, EC 2.2.1.1). Catalysed by transketolase: tkt (DK51_1871).
Step 7: Sedoheptulose 7-phosphate + D-Glyceraldehyde 3-phosphate <=> D-Erythrose 4-phosphate + D-Fructose 6-phosphate (R08575, EC 2.2.1.2). Catalysed by transaldolase: fsa (DK51_1805).
Step 8: D-Erythrose 4-phosphate + D-Xylulose 5-phosphate <=> D-Fructose 6-phosphate + D-Glyceraldehyde 3-phosphate. D-Fructose 6-phosphate + D-Glyceraldehyde 3-phosphate <=> D-Erythrose 4-phosphate + D-Xylulose 5-phosphate (R01067, EC 2.2.1.1). Catalysed by transketolase: tkt.
Step 9: D-Fructose 6-phosphate <=> alpha-D-Glucose 6-phosphate. alpha-D-Glucose 6-phosphate <=> D-Fructose 6-phosphate (R13199, EC 5.3.1.9). Catalysed by glucose-6-phosphate isomerase: DK51_1139.
Step 10: alpha-D-Glucose 6-phosphate <=> beta-D-Glucose 6-phosphate (R02739, EC 5.3.1.9). Catalysed by glucose-6-phosphate isomerase: DK51_1139.

Entner-Doudoroff pathway, glucose-6P => glyceraldehyde-3P + pyruvate (module M00008, complete in this genome):
Step 1: beta-D-Glucose 6-phosphate => D-Glucono-1,5-lactone 6-phosphate. Reaction R02736 (zwf), as in step 1 of module M00004.
Step 2: D-Glucono-1,5-lactone 6-phosphate => 6-Phospho-D-gluconate. Reaction R02035 (pgl), as in step 2 of module M00004.
Step 3: 6-Phospho-D-gluconate => 2-Dehydro-3-deoxy-6-phospho-D-gluconate. 6-Phospho-D-gluconate <=> 2-Dehydro-3-deoxy-6-phospho-D-gluconate + H2O (R02036, EC 4.2.1.12). Catalysed by phosphogluconate dehydratase: edd (DK51_3030).
Step 4: 2-Dehydro-3-deoxy-6-phospho-D-gluconate <=> D-Glyceraldehyde 3-phosphate + Pyruvate (R05605, EC 4.1.2.14). Catalysed by 2-dehydro-3-deoxyphosphogluconate aldolase / (4S)-4-hydroxy-2-oxoglutarate aldolase: eda (DK51_2534).

Further reactions:
  D-Fructose 1,6-bisphosphate <=> D-Glyceraldehyde 3-phosphate. D-Fructose 1,6-bisphosphate <=> Glycerone phosphate + D-Glyceraldehyde 3-phosphate (R01068, EC 4.1.2.13). Catalysed by fructose-bisphosphate aldolase, class II: fba (DK51_2944).
  D-Ribose 5-phosphate <=> 5-Phospho-alpha-D-ribose 1-diphosphate. ATP + D-Ribose 5-phosphate <=> AMP + 5-Phospho-alpha-D-ribose 1-diphosphate (R01049, EC 2.7.6.1). Catalysed by ribose-phosphate pyrophosphokinase: prs (DK51_2052).
  2-Dehydro-3-deoxy-D-gluconate => 2-Dehydro-3-deoxy-6-phospho-D-gluconate. ATP + 2-Dehydro-3-deoxy-D-gluconate <=> ADP + 2-Dehydro-3-deoxy-6-phospho-D-gluconate (R01541, EC 2.7.1.45). Catalysed by 2-dehydro-3-deoxygluconokinase: DK51_605.
  D-Xylulose 5-phosphate => D-Glyceraldehyde 3-phosphate. D-Xylulose 5-phosphate + Orthophosphate <=> Acetyl phosphate + D-Glyceraldehyde 3-phosphate + H2O (R01621, EC 4.1.2.9). Catalysed by xylulose-5-phosphate/fructose-6-phosphate phosphoketolase: DK51_2280.
  D-Fructose 1,6-bisphosphate => D-Fructose 6-phosphate. D-Fructose 1,6-bisphosphate + H2O <=> D-Fructose 6-phosphate + Orthophosphate (R00762, EC 3.1.3.11). Catalysed by fructose-1,6-bisphosphatase I: DK51_2943; fructose-1,6-bisphosphatase II / sedoheptulose-1,7-bisphosphatase: glpX (DK51_207).
  alpha-D-Glucose 6-phosphate <=> beta-D-Fructose 6-phosphate (R02740, EC 5.3.1.9). Catalysed by glucose-6-phosphate isomerase: DK51_1139.
  D-Glycerate => 2-Phospho-D-glycerate. D-Glycerate + ATP <=> 2-Phospho-D-glycerate + ADP (R08572, EC 2.7.1.165). Catalysed by glycerate 2-kinase: DK51_1073.
  D-Ribose <=> D-Ribose 5-phosphate. ATP + D-Ribose <=> ADP + D-Ribose 5-phosphate (R01051, EC 2.7.1.15). Catalysed by ribokinase: rbsK (DK51_2610).
  alpha-D-Ribose 1-phosphate <=> D-Ribose 5-phosphate (R01057, EC 5.4.2.2). Catalysed by phosphoglucomutase: pgm (DK51_1391).
  Deoxyribose <=> 2-Deoxy-D-ribose 5-phosphate. 2-Deoxy-D-ribose 5-phosphate + ADP <=> Deoxyribose + ATP (R02750, EC 2.7.1.15). Catalysed by ribokinase: rbsK.
  D-Ribose 1,5-bisphosphate => 5-Phospho-alpha-D-ribose 1-diphosphate. D-Ribose 1,5-bisphosphate + ATP <=> 5-Phospho-alpha-D-ribose 1-diphosphate + ADP (R06836, EC 2.7.4.23). Catalysed by ribose 1,5-bisphosphokinase: phnN (DK51_367).

Modules complete in this genome:
  Glucuronate degradation, glucuronate => pyruvate + glyceraldehyde-3P (M00061)
  Pentose phosphate pathway (Pentose phosphate cycle) (M00004)
  PRPP biosynthesis, ribose-5P => PRPP (M00005)
  Pentose phosphate pathway, oxidative phase, glucose-6P => ribulose-5P (M00006)
  Pentose phosphate pathway, non-oxidative phase, fructose-6P => ribose-5P (M00007)
  Entner-Doudoroff pathway, glucose-6P => glyceraldehyde-3P + pyruvate (M00008)
